One subsystem of AGORA2 Campylobacter coli 37 05, a genome-scale metabolic model of Campylobacter coli 37 05, version 2.01: 4 reactions and 10 genes.

- 2-Dehydro-3-deoxy-D-galactonate 6-phosphate <-> Glyceraldehyde 3-phosphate + Pyruvate in the cytosol. 2-dehydro-3-deoxy-6-phosphogalactonate aldolase (EC 4.1.2.21), encoded by WP_002789773.1 or dba or CCO74_RS07245 or WP_002784738.1.
- D-Glucose 1-phosphate + H+ + UTP <-> Diphosphate + UDPglucose in the cytosol. UTP-Glucose-1-Phosphate Uridylyltransferase (EC 2.7.7.9), encoded by CCO74_RS04735 or galU.
- UDPglucose <-> UDP-D-galactose(2-) in the cytosol. UDPglucose 4-Epimerase (EC 5.1.3.2), encoded by CCO74_RS00535 or WP_002777216.1 or CCO74_RS08115.
- 1,4-Lactone + H2O <-> 4-Hydroxyacid + H+ in the cytosol. 1,4-Lactone hydroxyacylhydrolase, encoded by pth.

Subsystem: Galactose metabolism